Transport, periplasmatic in Escherichia coli KTE187 (part 5 of 6)
Subsystem of AGORA2 Escherichia coli KTE187, a genome-scale metabolic model of Escherichia coli KTE187, version 2.01. It holds 1137 reactions.

reaction | equation | compartment | EC | gene rule | PMID
Menaquinone 7 secretion, periplasmatic | Menaquinone 7 [cytosol] -> Menaquinone 7 [periplasm] | several | - | - | -
Menaquinone 7 diffusion extracellular to periplasm | Menaquinone 7 [extracellular space] <-> Menaquinone 7 [periplasm] | several | - | - | -
Morphine 3-Glucuronide diffusion extracellular to periplasm | Morphine 3-Glucuronide [extracellular space] <-> Morphine 3-Glucuronide [periplasm] | several | - | - | -
Glucuronate transport in via proton symport Morphine 3-Glucuronide, periplasmatic | H+ [periplasm] + Morphine 3-Glucuronide [periplasm] -> H+ [cytosol] + Morphine 3-Glucuronide [cytosol] | several | - | - | -
Morphine 6-Glucuronide diffusion extracellular to periplasm | Morphine 6-Glucuronide [extracellular space] <-> Morphine 6-Glucuronide [periplasm] | several | - | - | -
Glucuronate transport in via proton symport Morphine 6-Glucuronide, periplasmatic | H+ [periplasm] + Morphine 6-Glucuronide [periplasm] -> H+ [cytosol] + Morphine 6-Glucuronide [cytosol] | several | - | - | -
beta-glucuronidase reaction product export Morphine, periplasmatic | Morphine [cytosol] -> Morphine [periplasm] | several | - | - | -
Morphine diffusion extracellular to periplasm | Morphine [extracellular space] <-> Morphine [periplasm] | several | - | - | -
methanesulfonate diffusion extracellular to periplasm | methanesulfonate [extracellular space] <-> methanesulfonate [periplasm] | several | - | - | -
methanesulfonate transport via ABC system (periplasm), periplasmatic | ATP [cytosol] + H2O [cytosol] + methanesulfonate [periplasm] -> ADP [cytosol] + H+ [cytosol] + methanesulfonate [cytosol] + phosphate [cytosol] | several | - | - | -
Transport of Thf, Extracellular , periplasmatic | 5-Methyltetrahydrofolate [cytosol] -> 5-Methyltetrahydrofolate [periplasm] | several | - | - | -
Metronidazole Beta-D-Glucuronide diffusion extracellular to periplasm | Metronidazole Beta-D-Glucuronide [extracellular space] <-> Metronidazole Beta-D-Glucuronide [periplasm] | several | - | - | -
Glucuronate transport in via proton symport Metronidazole Beta-D-Glucuronide, periplasmatic | H+ [periplasm] + Metronidazole Beta-D-Glucuronide [periplasm] -> H+ [cytosol] + Metronidazole Beta-D-Glucuronide [cytosol] | several | - | - | -
beta-glucuronidase reaction product export Metronidazole, periplasmatic | Metronidazole [cytosol] -> Metronidazole [periplasm] | several | - | - | -
Metronidazole diffusion extracellular to periplasm | Metronidazole [extracellular space] <-> Metronidazole [periplasm] | several | - | - | -
Sodium diffusion extracellular to periplasm | Sodium [extracellular space] <-> Sodium [periplasm] | several | - | - | -
Nicotinic acid transport by proton symport reversible, periplasmatic | H+ [cytosol] + Nicotinate [cytosol] <-> H+ [periplasm] + Nicotinate [periplasm] | several | - | - | -
Nicotinate diffusion extracellular to periplasm | Nicotinate [extracellular space] <-> Nicotinate [periplasm] | several | - | - | -
Sodium Proton Antiporter (H:Na Is 1:1), periplasmatic | H+ [periplasm] + Sodium [cytosol] <-> H+ [cytosol] + Sodium [periplasm] | several | - | - | -
Nicotinamide transport by proton symport reversible, periplasmatic | H+ [cytosol] + Nicotinamide [cytosol] <-> H+ [periplasm] + Nicotinamide [periplasm] | several | - | - | -
Nicotinamide diffusion extracellular to periplasm | Nicotinamide [extracellular space] <-> Nicotinamide [periplasm] | several | - | - | -
Transport of Ammonium ion, periplasmatic | Ammonium [periplasm] <-> Ammonium [cytosol] | several | - | - | -
Ammonium diffusion extracellular to periplasm | Ammonium [extracellular space] <-> Ammonium [periplasm] | several | - | - | -
NMN diffusion extracellular to periplasm | NMN [extracellular space] <-> NMN [periplasm] | several | - | - | -
NMN permease, periplasmatic | NMN [periplasm] -> NMN [cytosol] | several | - | - | -
Nitrite diffusion extracellular to periplasm | Nitrite [extracellular space] <-> Nitrite [periplasm] | several | - | - | -
nitrite transport in via proton symport, irreversible, periplasmatic | H+ [periplasm] + Nitrite [periplasm] -> H+ [cytosol] + Nitrite [cytosol] | several | - | - | -
nitrate transport in via nitrite antiport, periplasmatic | Nitrite [cytosol] + Nitrate [periplasm] -> Nitrite [periplasm] + Nitrate [cytosol] | several | - | - | -
Nitrate diffusion extracellular to periplasm | Nitrate [extracellular space] <-> Nitrate [periplasm] | several | - | - | -
nitrate transport via ABC system, periplasmatic | ATP [cytosol] + H2O [cytosol] + Nitrate [periplasm] -> ADP [cytosol] + H+ [cytosol] + Nitrate [cytosol] + phosphate [cytosol] | several | 3.6.3.26 | - | -
nitrate transport in via proton symport, periplasmatic | H+ [periplasm] + Nitrate [periplasm] -> H+ [cytosol] + Nitrate [cytosol] | several | - | - | -
Nisoldipine (M5) Glucuronide diffusion extracellular to periplasm | Nisoldipine (M5) Glucuronide [extracellular space] <-> Nisoldipine (M5) Glucuronide [periplasm] | several | - | - | -
Glucuronate transport in via proton symport Nisoldipine (M5) Glucuronide, periplasmatic | H+ [periplasm] + Nisoldipine (M5) Glucuronide [periplasm] -> H+ [cytosol] + Nisoldipine (M5) Glucuronide [cytosol] | several | - | - | -
beta-glucuronidase reaction product export Nisoldipine (M5), periplasmatic | Nisoldipine (M5) [cytosol] -> Nisoldipine (M5) [periplasm] | several | - | - | -
Nisoldipine (M5) diffusion extracellular to periplasm | Nisoldipine (M5) [extracellular space] <-> Nisoldipine (M5) [periplasm] | several | - | - | -
Norverapamil Glucuronide diffusion extracellular to periplasm | Norverapamil Glucuronide [extracellular space] <-> Norverapamil Glucuronide [periplasm] | several | - | - | -
Glucuronate transport in via proton symport Norverapamil Glucuronide, periplasmatic | H+ [periplasm] + Norverapamil Glucuronide [periplasm] -> H+ [cytosol] + Norverapamil Glucuronide [cytosol] | several | - | - | -
Norverapamil diffusion extracellular to periplasm | Norverapamil [extracellular space] <-> Norverapamil [periplasm] | several | - | - | -
N-Hydroxylated Phenacetin Glucuronide diffusion extracellular to periplasm | N-Hydroxylated Phenacetin Glucuronide [extracellular space] <-> N-Hydroxylated Phenacetin Glucuronide [periplasm] | several | - | - | -
Glucuronate transport in via proton symport N-Hydroxylated Phenacetin Glucuronide, periplasmatic | N-Hydroxylated Phenacetin Glucuronide [periplasm] + H+ [periplasm] -> N-Hydroxylated Phenacetin Glucuronide [cytosol] + H+ [cytosol] | several | - | - | -
beta-glucuronidase reaction product export N-Hydroxylated Phenacetin, periplasmatic | N-Hydroxylated Phenacetin [cytosol] -> N-Hydroxylated Phenacetin [periplasm] | several | - | - | -
N-Hydroxylated Phenacetin diffusion extracellular to periplasm | N-Hydroxylated Phenacetin [extracellular space] <-> N-Hydroxylated Phenacetin [periplasm] | several | - | - | -
O2 transport in via diffusion, periplasmatic | O2 [periplasm] -> O2 [cytosol] | several | - | - | -
O2 diffusion extracellular to periplasm | O2 [extracellular space] <-> O2 [periplasm] | several | - | - | -
octadecanoate (n-C18:0) diffusion extracellular to periplasm | octadecanoate (n-C18:0) [extracellular space] <-> octadecanoate (n-C18:0) [periplasm] | several | - | - | -
Octadecanoate transport via proton symport, periplasmatic | H+ [periplasm] + octadecanoate (n-C18:0) [periplasm] -> H+ [cytosol] + octadecanoate (n-C18:0) [cytosol] | several | - | - | -
O-Desmethylepigalantamine Glucuronide diffusion extracellular to periplasm | O-Desmethylepigalantamine Glucuronide [extracellular space] <-> O-Desmethylepigalantamine Glucuronide [periplasm] | several | - | - | -
Glucuronate transport in via proton symport O-Desmethylepigalantamine Glucuronide, periplasmatic | H+ [periplasm] + O-Desmethylepigalantamine Glucuronide [periplasm] -> H+ [cytosol] + O-Desmethylepigalantamine Glucuronide [cytosol] | several | - | - | -
beta-glucuronidase reaction product export O-Desmethylepigalantamine, periplasmatic | O-Desmethylepigalantamine [cytosol] -> O-Desmethylepigalantamine [periplasm] | several | - | - | -
O-Desmethylepigalantamine diffusion extracellular to periplasm | O-Desmethylepigalantamine [extracellular space] <-> O-Desmethylepigalantamine [periplasm] | several | - | - | -
O-Desmethylgalantamine Glucuronide diffusion extracellular to periplasm | O-Desmethylgalantamine Glucuronide [extracellular space] <-> O-Desmethylgalantamine Glucuronide [periplasm] | several | - | - | -
Glucuronate transport in via proton symport O-Desmethylgalantamine Glucuronide, periplasmatic | H+ [periplasm] + O-Desmethylgalantamine Glucuronide [periplasm] -> H+ [cytosol] + O-Desmethylgalantamine Glucuronide [cytosol] | several | - | - | -
beta-glucuronidase reaction product export O-Desmethylgalantamine, periplasmatic | O-Desmethylgalantamine [cytosol] -> O-Desmethylgalantamine [periplasm] | several | - | - | -
O-Desmethylgalantamine diffusion extracellular to periplasm | O-Desmethylgalantamine [extracellular space] <-> O-Desmethylgalantamine [periplasm] | several | - | - | -
Etravarine Monohydroxylated Glucuronide (M7) diffusion extracellular to periplasm | Etravarine Monohydroxylated Glucuronide (M7) [extracellular space] <-> Etravarine Monohydroxylated Glucuronide (M7) [periplasm] | several | - | - | -
Glucuronate transport in via proton symport Etravarine Monohydroxylated Glucuronide (M7), periplasmatic | H+ [periplasm] + Etravarine Monohydroxylated Glucuronide (M7) [periplasm] -> H+ [cytosol] + Etravarine Monohydroxylated Glucuronide (M7) [cytosol] | several | - | - | -
beta-glucuronidase reaction product export Etravarine Monohydroxylated (M1  M2  M3), periplasmatic | Etravarine Monohydroxylated (M1, M2, M3) [cytosol] -> Etravarine Monohydroxylated (M1, M2, M3) [periplasm] | several | - | - | -
Etravarine Monohydroxylated (M1, M2, M3) diffusion extracellular to periplasm | Etravarine Monohydroxylated (M1, M2, M3) [extracellular space] <-> Etravarine Monohydroxylated (M1, M2, M3) [periplasm] | several | - | - | -
Phenobarbital O-Glucuronide diffusion extracellular to periplasm | Phenobarbital O-Glucuronide [extracellular space] <-> Phenobarbital O-Glucuronide [periplasm] | several | - | - | -
Glucuronate transport in via proton symport Phenobarbital O-Glucuronide, periplasmatic | H+ [periplasm] + Phenobarbital O-Glucuronide [periplasm] -> H+ [cytosol] + Phenobarbital O-Glucuronide [cytosol] | several | - | - | -
beta-glucuronidase reaction product export P-Hydroxyphenobarbital, periplasmatic | P-Hydroxyphenobarbital [cytosol] -> P-Hydroxyphenobarbital [periplasm] | several | - | - | -
P-Hydroxyphenobarbital diffusion extracellular to periplasm | P-Hydroxyphenobarbital [extracellular space] <-> P-Hydroxyphenobarbital [periplasm] | several | - | - | -
Oxalate secretion by diffusion, periplasmatic | oxalate(2-) [cytosol] -> oxalate(2-) [periplasm] | several | - | - | -
oxalate(2-) diffusion extracellular to periplasm | oxalate(2-) [extracellular space] <-> oxalate(2-) [periplasm] | several | - | - | -
phenylacetate diffusion extracellular to periplasm | phenylacetate [extracellular space] <-> phenylacetate [periplasm] | several | - | - | -
phenylacetate transport in via proton symporter, periplasmatic | H+ [periplasm] + phenylacetate [periplasm] <-> H+ [cytosol] + phenylacetate [cytosol] | several | - | - | -
Lead diffusion extracellular to periplasm | Lead [extracellular space] <-> Lead [periplasm] | several | - | - | -
Lead (Pb+2) ABC transporter, periplasmatic | ATP [cytosol] + H2O [cytosol] + Lead [cytosol] -> ADP [cytosol] + H+ [cytosol] + Lead [periplasm] + phosphate [cytosol] | several | - | - | -
p-Cresol diffusion extracellular to periplasm | p-Cresol [extracellular space] <-> p-Cresol [periplasm] | several | - | - | -
p-cresol transport via proton symport, periplasmatic | H+ [periplasm] + p-Cresol [periplasm] <-> H+ [cytosol] + p-Cresol [cytosol] | several | - | - | -
Protoheme diffusion extracellular to periplasm | Protoheme [extracellular space] <-> Protoheme [periplasm] | several | - | - | -
Heme transport via ABC system, periplasmatic | ATP [cytosol] + H2O [cytosol] + Protoheme [periplasm] -> ADP [cytosol] + H+ [cytosol] + Protoheme [cytosol] + phosphate [cytosol] | several | - | - | -
L-phenylalanine diffusion extracellular to periplasm | L-phenylalanine [extracellular space] <-> L-phenylalanine [periplasm] | several | - | - | -
L-phenylalanine transport via proton symport, periplasmatic | H+ [periplasm] + L-phenylalanine [periplasm] -> H+ [cytosol] + L-phenylalanine [cytosol] | several | - | - | -
Transport of L-Phenylalanine  via Diffusion, periplasmatic | L-phenylalanine [periplasm] <-> L-phenylalanine [cytosol] | several | - | - | -
3-(3-Hydroxyphenyl)Propionate Glucuronide diffusion extracellular to periplasm | 3-(3-Hydroxyphenyl)Propionate Glucuronide [extracellular space] <-> 3-(3-Hydroxyphenyl)Propionate Glucuronide [periplasm] | several | - | - | -
Glucuronate transport in via proton symport 3-(3-Hydroxyphenyl)Propionate Glucuronide, periplasmatic | H+ [periplasm] + 3-(3-Hydroxyphenyl)Propionate Glucuronide [periplasm] -> H+ [cytosol] + 3-(3-Hydroxyphenyl)Propionate Glucuronide [cytosol] | several | - | - | -
beta-glucuronidase reaction product export 3-(3-hydroxyphenyl)propionate, periplasmatic | p-hydroxyphenylpropionic acid [cytosol] -> p-hydroxyphenylpropionic acid [periplasm] | several | - | - | -
p-hydroxyphenylpropionic acid diffusion extracellular to periplasm | p-hydroxyphenylpropionic acid [extracellular space] <-> p-hydroxyphenylpropionic acid [periplasm] | several | - | - | -
Phenacetin Glucuronide diffusion extracellular to periplasm | Phenacetin Glucuronide [extracellular space] <-> Phenacetin Glucuronide [periplasm] | several | - | - | -
Glucuronate transport in via proton symport Phenacetin Glucuronide, periplasmatic | H+ [periplasm] + Phenacetin Glucuronide [periplasm] -> H+ [cytosol] + Phenacetin Glucuronide [cytosol] | several | - | - | -
Pimelate diffusion extracellular to periplasm | Pimelate [extracellular space] <-> Pimelate [periplasm] | several | - | - | -
pimelate transport via diffusion, reversible, periplasmatic | Pimelate [periplasm] <-> Pimelate [cytosol] | several | - | - | -
phosphate transport via ABC system, periplasmatic | ATP [cytosol] + H2O [cytosol] + phosphate [periplasm] -> ADP [cytosol] + H+ [cytosol] + 2 phosphate [cytosol] | several | - | - | -
PIt6b irreversible, periplasmatic | H+ [periplasm] + phosphate [periplasm] -> H+ [cytosol] + phosphate [cytosol] | several | - | - | -
PIt7ir, periplasmatic | 3 Sodium [periplasm] + phosphate [periplasm] -> 3 Sodium [cytosol] + phosphate [cytosol] | several | - | - | -
hydrogenphosphate diffusion extracellular to periplasm | phosphate [extracellular space] <-> phosphate [periplasm] | several | - | - | -
(R)-Pantothenate diffusion extracellular to periplasm | (R)-Pantothenate [extracellular space] <-> (R)-Pantothenate [periplasm] | several | - | - | -
Pantothenate sodium symporter, periplasmatic | Sodium [periplasm] + (R)-Pantothenate [periplasm] -> Sodium [cytosol] + (R)-Pantothenate [cytosol] | several | - | - | -
Propionate transport via proton symport reversible, periplasmatic | H+ [cytosol] + Propionate [cytosol] <-> H+ [periplasm] + Propionate [periplasm] | several | - | - | -
propionate diffusion extracellular to periplasm | Propionate [extracellular space] <-> Propionate [periplasm] | several | - | - | -
Diphosphate exporter, periplasmatic | Diphosphate [cytosol] -> Diphosphate [periplasm] | several | - | - | -
Diphosphate diffusion extracellular to periplasm | Diphosphate [extracellular space] <-> Diphosphate [periplasm] | several | - | - | -
Phenylpropanoate diffusion extracellular to periplasm | Phenylpropanoate [extracellular space] <-> Phenylpropanoate [periplasm] | several | - | - | -
3-phenylpropionate transport via proton symport, reversible, periplasmatic | H+ [periplasm] + Phenylpropanoate [periplasm] <-> H+ [cytosol] + Phenylpropanoate [cytosol] | several | - | - | -
Probenecid Acyl Beta-D-Glucuronide diffusion extracellular to periplasm | Probenecid Acyl Beta-D-Glucuronide [extracellular space] <-> Probenecid Acyl Beta-D-Glucuronide [periplasm] | several | - | - | -
Glucuronate transport in via proton symport Probenecid Acyl Beta-D-Glucuronide, periplasmatic | H+ [periplasm] + Probenecid Acyl Beta-D-Glucuronide [periplasm] -> H+ [cytosol] + Probenecid Acyl Beta-D-Glucuronide [cytosol] | several | - | - | -
beta-glucuronidase reaction product export Probenecid, periplasmatic | Probenecid [cytosol] -> Probenecid [periplasm] | several | - | - | -
Probenecid diffusion extracellular to periplasm | Probenecid [extracellular space] <-> Probenecid [periplasm] | several | - | - | -
Prontosil Glucuronide diffusion extracellular to periplasm | Prontosil Glucuronide [extracellular space] <-> Prontosil Glucuronide [periplasm] | several | - | - | -
Glucuronate transport in via proton symport Prontosil Glucuronide, periplasmatic | H+ [periplasm] + Prontosil Glucuronide [periplasm] -> H+ [cytosol] + Prontosil Glucuronide [cytosol] | several | - | - | -
beta-glucuronidase reaction product export Prontosil, periplasmatic | Prontosil [cytosol] -> Prontosil [periplasm] | several | - | - | -
Prontosil diffusion extracellular to periplasm | Prontosil [extracellular space] <-> Prontosil [periplasm] | several | - | - | -
Propranolol Glucuronide diffusion extracellular to periplasm | Propranolol Glucuronide [extracellular space] <-> Propranolol Glucuronide [periplasm] | several | - | - | -
Glucuronate transport in via proton symport Propranolol Glucuronide, periplasmatic | H+ [periplasm] + Propranolol Glucuronide [periplasm] -> H+ [cytosol] + Propranolol Glucuronide [cytosol] | several | - | - | -
beta-glucuronidase reaction product export Propranolol, periplasmatic | Propranolol [cytosol] -> Propranolol [periplasm] | several | - | - | -
Propranolol diffusion extracellular to periplasm | Propranolol [extracellular space] <-> Propranolol [periplasm] | several | - | - | -
L-proline diffusion extracellular to periplasm | L-proline [extracellular space] <-> L-proline [periplasm] | several | - | - | -
Transport of Proline via Pat4, periplasmatic | L-proline [periplasm] <-> L-proline [cytosol] | several | - | - | -
L-proline transport via ABC system, periplasmatic | ATP [cytosol] + H2O [cytosol] + L-proline [periplasm] -> ADP [cytosol] + H+ [cytosol] + phosphate [cytosol] + L-proline [cytosol] | several | - | - | -
L proline transport in via proton symport, periplasmatic | H+ [periplasm] + L-proline [periplasm] -> H+ [cytosol] + L-proline [cytosol] | several | - | - | -
Na+/Proline-L Symporter, periplasmatic | Sodium [periplasm] + L-proline [periplasm] -> Sodium [cytosol] + L-proline [cytosol] | several | - | - | -
Paroxetine Mii Glucuronide diffusion extracellular to periplasm | Paroxetine Mii Glucuronide [extracellular space] <-> Paroxetine Mii Glucuronide [periplasm] | several | - | - | -
Glucuronate transport in via proton symport Paroxetine Mii Glucuronide, periplasmatic | H+ [periplasm] + Paroxetine Mii Glucuronide [periplasm] -> H+ [cytosol] + Paroxetine Mii Glucuronide [cytosol] | several | - | - | -
beta-glucuronidase reaction product export Paroxetine Mii, periplasmatic | Paroxetine Mii [cytosol] -> Paroxetine Mii [periplasm] | several | - | - | -
Paroxetine Mii diffusion extracellular to periplasm | Paroxetine Mii [extracellular space] <-> Paroxetine Mii [periplasm] | several | - | - | -
Paroxetine Mi Glucuronide diffusion extracellular to periplasm | Paroxetine Mi Glucuronide [extracellular space] <-> Paroxetine Mi Glucuronide [periplasm] | several | - | - | -
Glucuronate transport in via proton symport Paroxetine Mi Glucuronide, periplasmatic | H+ [periplasm] + Paroxetine Mi Glucuronide [periplasm] -> H+ [cytosol] + Paroxetine Mi Glucuronide [cytosol] | several | - | - | -
beta-glucuronidase reaction product export Paroxetine Mi, periplasmatic | Paroxetine Mi [cytosol] -> Paroxetine Mi [periplasm] | several | - | - | -
Paroxetine Mi diffusion extracellular to periplasm | Paroxetine Mi [extracellular space] <-> Paroxetine Mi [periplasm] | several | - | - | -
pitavastatin-glucuronide diffusion extracellular to periplasm | pitavastatin-glucuronide [extracellular space] <-> pitavastatin-glucuronide [periplasm] | several | - | - | -
Glucuronate transport in via proton symport pitavastatin-glucuronide, periplasmatic | H+ [periplasm] + pitavastatin-glucuronide [periplasm] -> H+ [cytosol] + pitavastatin-glucuronide [cytosol] | several | - | - | -
beta-glucuronidase reaction product export pitavastatin, periplasmatic | pitavastatin [cytosol] -> pitavastatin [periplasm] | several | - | - | -
pitavastatin diffusion extracellular to periplasm | pitavastatin [extracellular space] <-> pitavastatin [periplasm] | several | - | - | -
pravastatin glucuronide diffusion extracellular to periplasm | pravastatin glucuronide [extracellular space] <-> pravastatin glucuronide [periplasm] | several | - | - | -
Glucuronate transport in via proton symport pravastatin glucuronide, periplasmatic | H+ [periplasm] + pravastatin glucuronide [periplasm] -> H+ [cytosol] + pravastatin glucuronide [cytosol] | several | - | - | -
beta-glucuronidase reaction product export pravastatin, periplasmatic | pravastatin [cytosol] -> pravastatin [periplasm] | several | - | - | -
pravastatin diffusion extracellular to periplasm | pravastatin [extracellular space] <-> pravastatin [periplasm] | several | - | - | -
Pyridoxamine diffusion extracellular to periplasm | Pyridoxamine [extracellular space] <-> Pyridoxamine [periplasm] | several | - | - | -
Pyridoxamine transport via ECF transporter, periplasmatic | ATP [cytosol] + H2O [cytosol] + Pyridoxamine [periplasm] -> ADP [cytosol] + H+ [cytosol] + phosphate [cytosol] + Pyridoxamine [cytosol] | several | - | - | -
Pyridoxine diffusion extracellular to periplasm | Pyridoxine [extracellular space] <-> Pyridoxine [periplasm] | several | - | - | -
Pyridoxine transport via ECF transporter, periplasmatic | ATP [cytosol] + H2O [cytosol] + Pyridoxine [periplasm] -> ADP [cytosol] + H+ [cytosol] + phosphate [cytosol] + Pyridoxine [cytosol] | several | - | - | -
Pyridoxal diffusion extracellular to periplasm | Pyridoxal [extracellular space] <-> Pyridoxal [periplasm] | several | - | - | -
Pyridoxal transport via ECF transporter, periplasmatic | ATP [cytosol] + H2O [cytosol] + Pyridoxal [periplasm] -> ADP [cytosol] + H+ [cytosol] + phosphate [cytosol] + Pyridoxal [cytosol] | several | - | - | -
Lactam N-Glucuronide Of R406 diffusion extracellular to periplasm | Lactam N-Glucuronide Of R406 [extracellular space] <-> Lactam N-Glucuronide Of R406 [periplasm] | several | - | - | -
Glucuronate transport in via proton symport Lactam N-Glucuronide Of R406, periplasmatic | H+ [periplasm] + Lactam N-Glucuronide Of R406 [periplasm] -> H+ [cytosol] + Lactam N-Glucuronide Of R406 [cytosol] | several | - | - | -
beta-glucuronidase reaction product export R406, periplasmatic | R406 [cytosol] -> R406 [periplasm] | several | - | - | -
R406 diffusion extracellular to periplasm | R406 [extracellular space] <-> R406 [periplasm] | several | - | - | -
Glucuronide R529 diffusion extracellular to periplasm | Glucuronide R529 [extracellular space] <-> Glucuronide R529 [periplasm] | several | - | - | -
Glucuronate transport in via proton symport Glucuronide R529, periplasmatic | H+ [periplasm] + Glucuronide R529 [periplasm] -> H+ [cytosol] + Glucuronide R529 [cytosol] | several | - | - | -
beta-glucuronidase reaction product export R529, periplasmatic | R529 [cytosol] -> R529 [periplasm] | several | - | - | -
R529 diffusion extracellular to periplasm | R529 [extracellular space] <-> R529 [periplasm] | several | - | - | -
R788 (Fostamatinib) diffusion extracellular to periplasm | R788 (Fostamatinib) [extracellular space] <-> R788 (Fostamatinib) [periplasm] | several | - | - | -
regorafenib-N-?î?Ö-glucuronide diffusion extracellular to periplasm | regorafenib-N-ß-glucuronide [extracellular space] <-> regorafenib-N-ß-glucuronide [periplasm] | several | - | - | -
Glucuronate transport in via proton symport regorafenib-glucuronide, periplasmatic | H+ [periplasm] + regorafenib-N-ß-glucuronide [periplasm] -> H+ [cytosol] + regorafenib-N-ß-glucuronide [cytosol] | several | - | - | -
beta-glucuronidase reaction product export regorafenib, periplasmatic | Regorafenib [cytosol] -> Regorafenib [periplasm] | several | - | - | -
Regorafenib diffusion extracellular to periplasm | Regorafenib [extracellular space] <-> Regorafenib [periplasm] | several | - | - | -
Repaglinide Acyl-Beta-D-Glucuronide diffusion extracellular to periplasm | Repaglinide Acyl-Beta-D-Glucuronide [extracellular space] <-> Repaglinide Acyl-Beta-D-Glucuronide [periplasm] | several | - | - | -
Glucuronate transport in via proton symport Repaglinide Acyl-Beta-D-Glucuronide, periplasmatic | H+ [periplasm] + Repaglinide Acyl-Beta-D-Glucuronide [periplasm] -> H+ [cytosol] + Repaglinide Acyl-Beta-D-Glucuronide [cytosol] | several | - | - | -
beta-glucuronidase reaction product export Repaglinide, periplasmatic | Repaglinide [cytosol] -> Repaglinide [periplasm] | several | - | - | -
Repaglinide diffusion extracellular to periplasm | Repaglinide [extracellular space] <-> Repaglinide [periplasm] | several | - | - | -
Riboflavin diffusion extracellular to periplasm | Riboflavin [extracellular space] <-> Riboflavin [periplasm] | several | - | - | -
riboflavin transport in via proton symport reversible, periplasmatic | H+ [periplasm] + Riboflavin [periplasm] <-> H+ [cytosol] + Riboflavin [cytosol] | several | - | - | -
D-ribose diffusion extracellular to periplasm | D-ribose [extracellular space] <-> D-ribose [periplasm] | several | - | - | -
D-ribose transport via ABC system, periplasmatic | ATP [cytosol] + H2O [cytosol] + D-ribose [periplasm] -> ADP [cytosol] + H+ [cytosol] + phosphate [cytosol] + D-ribose [cytosol] | several | 3.6.3.17 | - | -
D-ribose transport out via ABC system, periplasmatic | ATP [cytosol] + H2O [cytosol] + D-ribose [cytosol] -> ADP [cytosol] + H+ [cytosol] + phosphate [cytosol] + D-ribose [periplasm] | several | - | - | -
L-Rhamnose diffusion extracellular to periplasm | L-Rhamnose [extracellular space] <-> L-Rhamnose [periplasm] | several | - | - | -
L-rhamnose transport via proton symport, periplasmatic | H+ [periplasm] + L-Rhamnose [periplasm] <-> H+ [cytosol] + L-Rhamnose [cytosol] | several | - | - | -
SKF 104557 Carbamyl Glucuronide diffusion extracellular to periplasm | SKF 104557 Carbamyl Glucuronide [extracellular space] <-> SKF 104557 Carbamyl Glucuronide [periplasm] | several | - | - | -
Glucuronate transport in via proton symport SKF 104557 Carbamyl Glucuronide, periplasmatic | H+ [periplasm] + SKF 104557 Carbamyl Glucuronide [periplasm] -> H+ [cytosol] + SKF 104557 Carbamyl Glucuronide [cytosol] | several | - | - | -
beta-glucuronidase reaction product export SKF 104557  (N-Despropyl Ropinirole), periplasmatic | SKF 104557 (N-Despropyl Ropinirole) [cytosol] -> SKF 104557 (N-Despropyl Ropinirole) [periplasm] | several | - | - | -
SKF 104557  (N-Despropyl Ropinirole) diffusion extracellular to periplasm | SKF 104557 (N-Despropyl Ropinirole) [extracellular space] <-> SKF 104557 (N-Despropyl Ropinirole) [periplasm] | several | - | - | -
SKF 96990 Glucuronide diffusion extracellular to periplasm | SKF 96990 Glucuronide [extracellular space] <-> SKF 96990 Glucuronide [periplasm] | several | - | - | -
Glucuronate transport in via proton symport SKF 96990 Glucuronide, periplasmatic | H+ [periplasm] + SKF 96990 Glucuronide [periplasm] -> H+ [cytosol] + SKF 96990 Glucuronide [cytosol] | several | - | - | -
beta-glucuronidase reaction product export SKF 96990, periplasmatic | SKF 96990 [cytosol] -> SKF 96990 [periplasm] | several | - | - | -
SKF 96990 diffusion extracellular to periplasm | SKF 96990 [extracellular space] <-> SKF 96990 [periplasm] | several | - | - | -
SKF 89124 Glucuronide diffusion extracellular to periplasm | SKF 89124 Glucuronide [extracellular space] <-> SKF 89124 Glucuronide [periplasm] | several | - | - | -
Glucuronate transport in via proton symport SKF 89124 Glucuronide, periplasmatic | H+ [periplasm] + SKF 89124 Glucuronide [periplasm] -> H+ [cytosol] + SKF 89124 Glucuronide [cytosol] | several | - | - | -
beta-glucuronidase reaction product export Hydroxy Ropinirole, periplasmatic | Hydroxy Ropinirole [cytosol] -> Hydroxy Ropinirole [periplasm] | several | - | - | -
Hydroxy Ropinirole diffusion extracellular to periplasm | Hydroxy Ropinirole [extracellular space] <-> Hydroxy Ropinirole [periplasm] | several | - | - | -
rosuvastatin-glucuronide diffusion extracellular to periplasm | rosuvastatin-glucuronide [extracellular space] <-> rosuvastatin-glucuronide [periplasm] | several | - | - | -
Glucuronate transport in via proton symport rosuvastatin-glucuronide, periplasmatic | H+ [periplasm] + rosuvastatin-glucuronide [periplasm] -> H+ [cytosol] + rosuvastatin-glucuronide [cytosol] | several | - | - | -
beta-glucuronidase reaction product export rosuvastatin, periplasmatic | rosuvastatin [cytosol] -> rosuvastatin [periplasm] | several | - | - | -
rosuvastatin diffusion extracellular to periplasm | rosuvastatin [extracellular space] <-> rosuvastatin [periplasm] | several | - | - | -
R-6-Hydroxywarfarin Glucuronate diffusion extracellular to periplasm | R-6-Hydroxywarfarin Glucuronate [extracellular space] <-> R-6-Hydroxywarfarin Glucuronate [periplasm] | several | - | - | -
Glucuronate transport in via proton symport R-6-Hydroxywarfarin Glucuronate, periplasmatic | R-6-Hydroxywarfarin Glucuronate [periplasm] + H+ [periplasm] -> R-6-Hydroxywarfarin Glucuronate [cytosol] + H+ [cytosol] | several | - | - | -
beta-glucuronidase reaction product export R-6-Hydroxywarfarin, periplasmatic | R-6-Hydroxywarfarin [cytosol] -> R-6-Hydroxywarfarin [periplasm] | several | - | - | -
R-6-Hydroxywarfarin diffusion extracellular to periplasm | R-6-Hydroxywarfarin [extracellular space] <-> R-6-Hydroxywarfarin [periplasm] | several | - | - | -
R-7-Hydroxy Warfarin Glucuronate diffusion extracellular to periplasm | R-7-Hydroxy Warfarin Glucuronate [extracellular space] <-> R-7-Hydroxy Warfarin Glucuronate [periplasm] | several | - | - | -
Glucuronate transport in via proton symport R-7-Hydroxy Warfarin Glucuronate, periplasmatic | R-7-Hydroxy Warfarin Glucuronate [periplasm] + H+ [periplasm] -> R-7-Hydroxy Warfarin Glucuronate [cytosol] + H+ [cytosol] | several | - | - | -
beta-glucuronidase reaction product export R-7-Hydroxywarfarin, periplasmatic | R-7-Hydroxywarfarin [cytosol] -> R-7-Hydroxywarfarin [periplasm] | several | - | - | -
R-7-Hydroxywarfarin diffusion extracellular to periplasm | R-7-Hydroxywarfarin [extracellular space] <-> R-7-Hydroxywarfarin [periplasm] | several | - | - | -
R-8-Hydroxywarfarin Glucuronate diffusion extracellular to periplasm | R-8-Hydroxywarfarin Glucuronate [extracellular space] <-> R-8-Hydroxywarfarin Glucuronate [periplasm] | several | - | - | -
Glucuronate transport in via proton symport R-8-Hydroxywarfarin Glucuronate, periplasmatic | R-8-Hydroxywarfarin Glucuronate [periplasm] + H+ [periplasm] -> R-8-Hydroxywarfarin Glucuronate [cytosol] + H+ [cytosol] | several | - | - | -
beta-glucuronidase reaction product export R-8-Hydroxywarfarin, periplasmatic | R-8-Hydroxywarfarin [cytosol] -> R-8-Hydroxywarfarin [periplasm] | several | - | - | -
R-8-Hydroxywarfarin diffusion extracellular to periplasm | R-8-Hydroxywarfarin [extracellular space] <-> R-8-Hydroxywarfarin [periplasm] | several | - | - | -
Salicin diffusion extracellular to periplasm | Salicin [extracellular space] <-> Salicin [periplasm] | several | - | - | -
salicin transport via PEP:Pyr PTS, periplasmatic | Phosphoenolpyruvate [cytosol] + Salicin [periplasm] -> Pyruvate [cytosol] + Salicin 6-phosphate [cytosol] | several | - | - | -
D-glucitol diffusion extracellular to periplasm | D-glucitol [extracellular space] <-> D-glucitol [periplasm] | several | - | - | -
D sorbitol transport via PEPPyr PTS, periplasmatic | Phosphoenolpyruvate [cytosol] + D-glucitol [periplasm] -> Pyruvate [cytosol] + D-Sorbitol 6-phosphate [cytosol] | several | - | - | -
beta-glucuronidase reaction product export Sb-611855 (Intermediate Of M3), periplasmatic | Sb-611855 (Intermediate Of M3) [cytosol] -> Sb-611855 (Intermediate Of M3) [periplasm] | several | - | - | -
Sb-611855 (Intermediate Of M3) diffusion extracellular to periplasm | Sb-611855 (Intermediate Of M3) [extracellular space] <-> Sb-611855 (Intermediate Of M3) [periplasm] | several | - | - | -
beta-glucuronidase reaction product export Sb_Y (Intermediate Of M4), periplasmatic | Sb_Y (Intermediate Of M4) [cytosol] -> Sb_Y (Intermediate Of M4) [periplasm] | several | - | - | -
Sb_Y (Intermediate Of M4) diffusion extracellular to periplasm | Sb_Y (Intermediate Of M4) [extracellular space] <-> Sb_Y (Intermediate Of M4) [periplasm] | several | - | - | -
SCH 488128 diffusion extracellular to periplasm | SCH 488128 [extracellular space] <-> SCH 488128 [periplasm] | several | - | - | -
Glucuronate transport in via proton symport SCH 488128, periplasmatic | H+ [periplasm] + SCH 488128 [periplasm] -> H+ [cytosol] + SCH 488128 [cytosol] | several | - | - | -
SCH 57871 Glucuronide diffusion extracellular to periplasm | SCH 57871 Glucuronide [extracellular space] <-> SCH 57871 Glucuronide [periplasm] | several | - | - | -
Glucuronate transport in via proton symport SCH 57871 Glucuronide, periplasmatic | H+ [periplasm] + SCH 57871 Glucuronide [periplasm] -> H+ [cytosol] + SCH 57871 Glucuronide [cytosol] | several | - | - | -
beta-glucuronidase reaction product export SCH 57871, periplasmatic | SCH 57871 [cytosol] -> SCH 57871 [periplasm] | several | - | - | -
SCH 57871 diffusion extracellular to periplasm | SCH 57871 [extracellular space] <-> SCH 57871 [periplasm] | several | - | - | -